Starch and sucrose metabolism in Isoptericola variabilis 225
Subsystem of KBase model GCF_000215105.1, a genome-scale metabolic model of Isoptericola variabilis 225. It holds 11 reactions and 20 genes.
The model file names no subsystems; reactions are grouped by the subsystem or pathway that their identifiers have in BiGG, VMH, KEGG or MetaCyc, so a group may be only a fragment of its pathway.

reaction | equation | compartment | EC | gene rule | PMID
maltose glucohydrolase | H2O + Maltose => 2 D-Glucose | cytosol | 3.2.1.20 | (ISOVA_RS12175 and ISOVA_RS09820) or (ISOVA_RS09795 and ISOVA_RS03885 and ISOVA_RS09605) | -
Amylomaltase (maltotetraose) | Maltose + Maltotetraose <=> D-Glucose + Maltopentaose | cytosol | 2.4.1.25, 2.4.1.8, 3.2.1.20 | ISOVA_RS05380 | -
alpha,alpha-Trehalose:orthophosphate beta-D-glucosyltransferase | Phosphate + TRHL <=> D-Glucose + beta-D-Glucose 1-phosphate | cytosol | 2.4.1.64 | ISOVA_RS11130 | -
Maltose:phosphate 1-beta-D-glucosyltransferase | Phosphate + Maltose <=> D-Glucose + beta-D-Glucose 1-phosphate | cytosol | 2.4.1.8 | ISOVA_RS11130 | -
Amylomaltase (maltopentaose) | Maltose + Maltopentaose <=> D-Glucose + Maltohexaose | cytosol | 2.4.1.25, 2.4.1.8, 3.2.1.20 | ISOVA_RS05380 | -
Amylomaltase (maltotriose) | Maltose + Amylotriose <=> D-Glucose + Maltotetraose | cytosol | 2.4.1.25, 2.4.1.8, 3.2.1.20 | ISOVA_RS05380 | -
Maltose alpha-D-glucosylmutase | Maltose <=> TRHL | cytosol | 5.4.99.16 | ISOVA_RS11290 and ISOVA_RS00185 and ISOVA_RS02355 and ISOVA_RS12420 | -
ATP:alpha-D-glucose-1-phosphate adenylyltransferase | ATP + Glucose-1-phosphate <=> PPi + ADPglucose | cytosol | 2.7.7.27 | ISOVA_RS06990 | -
cellobiose glucohydrolase | H2O + CELB => 2 beta-D-Glucose | cytosol | 3.2.1.21 | ISOVA_RS11545 and ISOVA_RS14135 and ISOVA_RS08625 and ISOVA_RS11505 and ISOVA_RS12285 | -
Sucrose 6-phosphate fructohydrolase | H2O + 6-Phosphosucrose <=> D-glucose-6-phosphate + D-Fructose | cytosol | 3.2.1.26 | ISOVA_RS15570 and ISOVA_RS10680 and ISOVA_RS15575 | -
cellobiose glucohydrolase | H2O + CELB => 2 D-Glucose | cytosol | 3.2.1.21, 3.2.1.74 | ISOVA_RS11545 and ISOVA_RS14135 and ISOVA_RS08625 and ISOVA_RS11505 and ISOVA_RS12285 | -

Genes: ISOVA_RS12175, ISOVA_RS09820, ISOVA_RS09795, ISOVA_RS03885, ISOVA_RS09605, ISOVA_RS05380, ISOVA_RS11290, ISOVA_RS00185, ISOVA_RS02355, ISOVA_RS12420, ISOVA_RS06990, ISOVA_RS11130, ISOVA_RS11545, ISOVA_RS14135, ISOVA_RS08625, ISOVA_RS11505, ISOVA_RS12285, ISOVA_RS15570, ISOVA_RS10680, ISOVA_RS15575